33025.13 (emmamglass/ProbioticsAndWomensHealth): Terpenoid backbone biosynthesis
Organism: Phascolarctobacterium faecium
15 reactions and 15 genes.
The model file names no subsystems; reactions are grouped by the subsystem or pathway that their identifiers have in BiGG, VMH, KEGG or MetaCyc, so a group may be only a fragment of its pathway.
The model names genes by KEGG entries, such as pfac:PFJ30894_01560. These are probably homologs, not this organism's own genes.

1. (E)-4-hydroxy-3-methylbut-2-en-1-yl-diphosphate:oxidized ferredoxin, EC 1.17.7.1
   2-C-methyl-D-erythritol2-4-cyclodiphosphate + 2 H+ + 2 Reducedferredoxin <=> 1-Hydroxy-2-methyl-2-butenyl 4-diphosphate + H2O + 2 Oxidizedferredoxin  (cytosol)
   Genes: pfac:PFJ30894_01560 or azz:DEW08_08080

2. (E)-4-hydroxy-3-methylbut-2-en-1-yl diphosphate reductase, EC 1.17.1.2
   NADH + H+ + 1-Hydroxy-2-methyl-2-butenyl 4-diphosphate => H2O + NAD + DMAPP  (cytosol)
   Genes: tfr:BR63_04245 or piv:NCTC13079_00754

3. Isopentenylpyrophosphate Isomerase, EC 5.3.3.2
   Isopentenyldiphosphate <=> DMAPP  (cytosol)
   Genes: cgo:Corgl_0121 or caer:CSV91_07080 or pfac:PFJ30894_01642

4. (2E,6E)-farnesyl diphosphate synthetase, EC 2.5.1.1
   Isopentenyldiphosphate + DMAPP => PPi + H+ + Geranyldiphosphate  (cytosol)
   Genes: pfac:PFJ30894_01475

5. (2E,6E)-farnesyl diphosphate synthase, EC 2.5.1.10
   Geranyldiphosphate + Isopentenyldiphosphate => PPi + H+ + Farnesyldiphosphate  (cytosol)
   Genes: pfac:PFJ30894_01475

6. Heppp Synthase, EC 2.5.1.30
   4 Isopentenyldiphosphate + Farnesyldiphosphate => all-trans-Heptaprenyl diphosphate + 4 PPi + 4 H+  (cytosol)
   Genes: sth:STH903 or pfac:PFJ30894_00254

7. Trans,Trans-Farnesyl-Diphosphate:Isopentenyl-Diphosphate Farnesyltranstransferase, EC 2.5.1.29
   Isopentenyldiphosphate + Farnesyldiphosphate => Geranylgeranyl diphosphate + PPi + H+  (cytosol)
   Genes: pfac:PFJ30894_01475

8. (E)-4-hydroxy-3-methylbut-2-en-1-yl diphosphate reductase, EC 1.17.1.2
   NADPH + H+ + 1-Hydroxy-2-methyl-2-butenyl 4-diphosphate => H2O + NADP + Isopentenyldiphosphate  (cytosol)
   Genes: tfr:BR63_04245 or piv:NCTC13079_00754

9. Di-Trans,Poly-Cis-Decaprenyl-Diphosphate:Isopentenyl-Diphosphate, EC 2.5.1.31
   trans,trans,cis-Geranylgeranyl diphosphate + 7 Isopentenyldiphosphate => Bactoprenyl diphosphate + 7 PPi + 7 H+  (cytosol)
   Genes: pfac:PFJ30894_01556

10. 1-Deoxy-D-xylulose-5-phosphate isomeroreductase, EC 1.1.1.267
   2-C-methyl-D-erythritol4-phosphate + NADP <=> NADPH + H+ + 1-deoxy-D-xylulose5-phosphate  (cytosol)
   Genes: pfac:PFJ30894_01558 or psim:KR76_10670

11. Cdp-Me Kinase, EC 2.7.1.148
   4--cytidine5-diphospho-2-C-methyl-D-erythritol + ATP <=> 2-phospho-4--cytidine5-diphospho-2-C-methyl-D-erythritol + ADP + H+  (cytosol)
   Genes: pfac:PFJ30894_00794

12. 2-C-methyl-D-erythritol 2,4-cyclodiphosphate synthase, EC 4.6.1.12
   CMP + 2-C-methyl-D-erythritol2-4-cyclodiphosphate => 2-phospho-4--cytidine5-diphospho-2-C-methyl-D-erythritol  (cytosol)
   Genes: pfac:PFJ30894_01029

13. ATP:(R)-5-phosphomevalonate phosphotransferase, EC 2.7.4.2
   ATP + H+ + 5-phosphomevalonate <=> 5-diphosphomevalonate + ADP  (cytosol)

14. Atp:(R)-5-Diphosphomevalonate Carboxy-Lyase (Adding Atp; Isopentenyl-Diphosphate-Forming), EC 4.1.1.33
   5-diphosphomevalonate + ATP => Isopentenyldiphosphate + ADP + Phosphate + CO2  (cytosol)

15. (R)-Mevalonate:NADP+ oxidoreductase (CoA acylating), EC 1.1.1.34
   2 NADP + CoA + Mevalonic acid <=> 2 NADPH + 2 H+ + HMG-CoA  (cytosol)

Genes: pfac:PFJ30894_01560, azz:DEW08_08080, sth:STH903, pfac:PFJ30894_00254, cgo:Corgl_0121, caer:CSV91_07080, pfac:PFJ30894_01642, pfac:PFJ30894_01556, tfr:BR63_04245, piv:NCTC13079_00754, pfac:PFJ30894_01558, psim:KR76_10670, pfac:PFJ30894_01475, pfac:PFJ30894_00794, pfac:PFJ30894_01029